TBhypo680Balanced (celawson87/reverseEcology): Glycerolipid and Glycerophospholipid Metabolism in Bacteria
Organism: an organism or community that the file does not name
26 reactions and 3 genes.

reaction | equation | compartment | EC | gene rule | PMID
rxn10225: isohexadecanoyl-phosphatidate cytidylyltransferase | 1,2-diisohexadecanoyl-sn-glycerol 3-phosphate + CTP <=> PPi + CDP-1,2-diisohexadecanoylglycerol | cytoplasm | 2.7.7.41 | kb|g.234918.CDS.574 | -
rxn10264: isohexadecanoyl-CDPdiacylglycerol:sn-glycerol-3-phosphate 3-phosphatidyltransferase | CDP-1,2-diisohexadecanoylglycerol + Glycerol-3-phosphate <=> CMP + Diisohexadecanoylphosphatidylglycerophosphate | cytoplasm | 2.7.8.5 | kb|g.234918.CDS.625 or kb|g.234918.CDS.669 | -
rxn08311: CDP-diacylglycerol synthetase (n-C18:0) | CTP + 1,2-dioctadecanoyl-sn-glycerol 3-phosphate <=> PPi + CDP-1,2-dioctadecanoylglycerol | cytoplasm | 2.7.7.41 | kb|g.234918.CDS.574 | -
rxn09113: Phosphatidylglycerol synthase (n-C18:0) | Glycerol-3-phosphate + CDP-1,2-dioctadecanoylglycerol <=> CMP + Phosphatidylglycerophosphate dioctadecanoyl | cytoplasm | 2.7.8.5 | kb|g.234918.CDS.625 or kb|g.234918.CDS.669 | -
rxn10221: anteisoheptadecanoyl-phosphatidate cytidylyltransferase | 1,2-dianteisoheptadecanoyl-sn-glycerol 3-phosphate + CTP <=> PPi + CDP-1,2-dianteisoheptadecanoylglycerol | cytoplasm | 2.7.7.41 | kb|g.234918.CDS.574 | -
rxn10260: anteisoheptadecanoyl-CDPdiacylglycerol:sn-glycerol-3-phosphate 3-phosphatidyltransferase | Glycerol-3-phosphate + CDP-1,2-dianteisoheptadecanoylglycerol <=> CMP + Dianteisoheptadecanoylphosphatidylglycerophosphate | cytoplasm | 2.7.8.5 | kb|g.234918.CDS.625 or kb|g.234918.CDS.669 | -
rxn08308: CDP-diacylglycerol synthetase (n-C14:1) | CTP + 1,2-ditetradec-7-enoyl-sn-glycerol 3-phosphate <=> PPi + CDP-1,2-ditetradec-7-enoylglycerol | cytoplasm | 2.7.7.41 | kb|g.234918.CDS.574 | -
rxn09110: Phosphatidylglycerol synthase (n-C14:1) | Glycerol-3-phosphate + CDP-1,2-ditetradec-7-enoylglycerol <=> CMP + Phosphatidylglycerophosphate ditetradec-7-enoyl | cytoplasm | 2.7.8.5 | kb|g.234918.CDS.625 or kb|g.234918.CDS.669 | -
rxn08309: CDP-diacylglycerol synthetase (n-C16:0) | CTP + 1,2-dihexadecanoyl-sn-glycerol 3-phosphate <=> PPi + CDP-1,2-dihexadecanoylglycerol | cytoplasm | 2.7.7.41 | kb|g.234918.CDS.574 | -
rxn09111: Phosphatidylglycerol synthase (n-C16:0) | Glycerol-3-phosphate + CDP-1,2-dihexadecanoylglycerol <=> CMP + Phosphatidylglycerophosphate dihexadecanoyl | cytoplasm | 2.7.8.5 | kb|g.234918.CDS.625 or kb|g.234918.CDS.669 | -
rxn08312: CDP-diacylglycerol synthetase (n-C18:1) | CTP + 1,2-dioctadec-11-enoyl-sn-glycerol 3-phosphate <=> PPi + CDP-1,2-dioctadec-11-enoylglycerol | cytoplasm | 2.7.7.41 | kb|g.234918.CDS.574 | -
rxn09114: Phosphatidylglycerol synthase (n-C18:1) | Glycerol-3-phosphate + CDP-1,2-dioctadec-11-enoylglycerol <=> CMP + Phosphatidylglycerophosphate dioctadec-11-enoyl | cytoplasm | 2.7.8.5 | kb|g.234918.CDS.625 or kb|g.234918.CDS.669 | -
rxn10222: isotetradecanoyl-phosphatidate cytidylyltransferase | CTP + 1,2-diisotetradecanoyl-sn-glycerol 3-phosphate <=> PPi + CDP-1,2-diisotetradecanoylglycerol | cytoplasm | 2.7.7.41 | kb|g.234918.CDS.574 | -
rxn10261: isotetradecanoyl-CDPdiacylglycerol:sn-glycerol-3-phosphate 3-phosphatidyltransferase | Glycerol-3-phosphate + CDP-1,2-diisotetradecanoylglycerol <=> CMP + Diisotetradecanoylphosphatidylglycerophosphate | cytoplasm | 2.7.8.5 | kb|g.234918.CDS.625 or kb|g.234918.CDS.669 | -
rxn08307: CDP-diacylglycerol synthetase (n-C14:0) | CTP + 1,2-ditetradecanoyl-sn-glycerol 3-phosphate <=> PPi + CDP-1,2-ditetradecanoylglycerol | cytoplasm | 2.7.7.41 | kb|g.234918.CDS.574 | -
rxn09109: Phosphatidylglycerol synthase (n-C14:0) | Glycerol-3-phosphate + CDP-1,2-ditetradecanoylglycerol <=> CMP + Phosphatidylglycerophosphate ditetradecanoyl | cytoplasm | 2.7.8.5 | kb|g.234918.CDS.625 or kb|g.234918.CDS.669 | -
rxn10223: isopentadecanoyl-phosphatidate cytidylyltransferase | CTP + 1,2-diisopentadecanoyl-sn-glycerol 3-phosphate <=> PPi + CDP-1,2-diisopentadecanoylglycerol | cytoplasm | 2.7.7.41 | kb|g.234918.CDS.574 | -
rxn10262: isopentadecanoyl-CDPdiacylglycerol:sn-glycerol-3-phosphate 3-phosphatidyltransferase | Glycerol-3-phosphate + CDP-1,2-diisopentadecanoylglycerol <=> CMP + Diisopentadecanoylphosphatidylglycerophosphate | cytoplasm | 2.7.8.5 | kb|g.234918.CDS.625 or kb|g.234918.CDS.669 | -
rxn08306: CDP-diacylglycerol synthetase (n-C12:0) | CTP + 1,2-didodecanoyl-sn-glycerol 3-phosphate <=> PPi + CDP-1,2-didodecanoylglycerol | cytoplasm | 2.7.7.41 | kb|g.234918.CDS.574 | -
rxn09108: Phosphatidylglycerol synthase (n-C12:0) | Glycerol-3-phosphate + CDP-1,2-didodecanoylglycerol <=> CMP + Phosphatidylglycerophosphate didodecanoyl | cytoplasm | 2.7.8.5 | kb|g.234918.CDS.625 or kb|g.234918.CDS.669 | -
rxn10224: anteisopentadecanoyl-phosphatidate cytidylyltransferase | CTP + 1,2-dianteisopentadecanoyl-sn-glycerol 3-phosphate <=> PPi + CDP-1,2-dianteisopentadecanoylglycerol | cytoplasm | 2.7.7.41 | kb|g.234918.CDS.574 | -
rxn10263: anteisopentadecanoyl-CDPdiacylglycerol:sn-glycerol-3-phosphate 3-phosphatidyltransferase | Glycerol-3-phosphate + CDP-1,2-dianteisopentadecanoylglycerol <=> CMP + Dianteisopentadecanoylphosphatidylglycerophosphate | cytoplasm | 2.7.8.5 | kb|g.234918.CDS.625 or kb|g.234918.CDS.669 | -
rxn08310: CDP-diacylglycerol synthetase (n-C16:1) | CTP + 1,2-dihexadec-9-enoyl-sn-glycerol 3-phosphate <=> PPi + CDP-1,2-dihexadec-9-enoylglycerol | cytoplasm | 2.7.7.41 | kb|g.234918.CDS.574 | -
rxn09112: Phosphatidylglycerol synthase (n-C16:1) | Glycerol-3-phosphate + CDP-1,2-dihexadec-9-enoylglycerol <=> CMP + Phosphatidylglycerophosphate dihexadec-9-enoyl | cytoplasm | 2.7.8.5 | kb|g.234918.CDS.625 or kb|g.234918.CDS.669 | -
rxn10220: isoheptadecanoyl-phosphatidate cytidylyltransferase | CTP + 1,2-diisoheptadecanoyl-sn-glycerol 3-phosphate <=> PPi + CDP-1,2-diisoheptadecanoylglycerol | cytoplasm | 2.7.7.41 | kb|g.234918.CDS.574 | -
rxn10259: isoheptadecanoyl-CDPdiacylglycerol:sn-glycerol-3-phosphate 3-phosphatidyltransferase | CDP-1,2-diisoheptadecanoylglycerol + Glycerol-3-phosphate <=> Diisoheptadecanoylphosphatidylglycerophosphate + CMP | cytoplasm | 2.7.8.5 | kb|g.234918.CDS.625 or kb|g.234918.CDS.669 | -